Pathway: Biosynthesis of secondary metabolites - Plasmodium gaboni
KEGG pathway pgab01110
Organism: Plasmodium gaboni (Eukaryotes > Protists > Alveolates > Apicomplexans)
Derived from the reference map by orthology, which does not show that the pathway is active here.
Only part of this genome's gene assignments is listed here.
Class: Pathway map

[C5 isoprenoid biosynthesis, non-mevalonate pathway (module M00096, partly present)]
1) D-Glyceraldehyde 3-phosphate + Pyruvate <=> 1-Deoxy-D-xylulose 5-phosphate. Pyruvate + D-Glyceraldehyde 3-phosphate <=> 1-Deoxy-D-xylulose 5-phosphate + CO2 (R05636, EC 2.2.1.7). Catalysed by 1-deoxy-D-xylulose-5-phosphate synthase: PGSY75_1337200.
2) 1-Deoxy-D-xylulose 5-phosphate <=> 2-C-Methyl-D-erythritol 4-phosphate. 2-C-Methyl-D-erythritol 4-phosphate + NADP+ <=> 1-Deoxy-D-xylulose 5-phosphate + NADPH + H+ (R05688, EC 1.1.1.267). Catalysed by 1-deoxy-D-xylulose-5-phosphate reductoisomerase: PGSY75_1467300.
3) 2-C-Methyl-D-erythritol 4-phosphate <=> 4-(Cytidine 5'-diphospho)-2-C-methyl-D-erythritol. Reaction R05633.
4) 4-(Cytidine 5'-diphospho)-2-C-methyl-D-erythritol <=> 2-Phospho-4-(cytidine 5'-diphospho)-2-C-methyl-D-erythritol. 4-(Cytidine 5'-diphospho)-2-C-methyl-D-erythritol + ATP <=> 2-Phospho-4-(cytidine 5'-diphospho)-2-C-methyl-D-erythritol + ADP (R05634, EC 2.7.1.148). Catalysed by 4-diphosphocytidyl-2-C-methyl-D-erythritol kinase: PGSY75_0503100.
5) 2-Phospho-4-(cytidine 5'-diphospho)-2-C-methyl-D-erythritol <=> 2-C-Methyl-D-erythritol 2,4-cyclodiphosphate. 2-Phospho-4-(cytidine 5'-diphospho)-2-C-methyl-D-erythritol <=> 2-C-Methyl-D-erythritol 2,4-cyclodiphosphate + CMP (R05637, EC 4.6.1.12). Catalysed by 2-C-methyl-D-erythritol 2,4-cyclodiphosphate synthase: PGSY75_0209300.
6) 2-C-Methyl-D-erythritol 2,4-cyclodiphosphate <=> 1-Hydroxy-2-methyl-2-butenyl 4-diphosphate. 2-C-Methyl-D-erythritol 2,4-cyclodiphosphate + 2 Reduced ferredoxin <=> 1-Hydroxy-2-methyl-2-butenyl 4-diphosphate + H2O + 2 Oxidized ferredoxin (R08689, EC 1.17.7.1). Catalysed by (E)-4-hydroxy-3-methylbut-2-enyl-diphosphate synthase: PGSY75_1022800. Alternatively: 1-Hydroxy-2-methyl-2-butenyl 4-diphosphate + H2O + Oxidized flavodoxin <=> 2-C-Methyl-D-erythritol 2,4-cyclodiphosphate + Reduced flavodoxin (R10859, EC 1.17.7.3). Catalysed by (E)-4-hydroxy-3-methylbut-2-enyl-diphosphate synthase: PGSY75_1022800.
7) 1-Hydroxy-2-methyl-2-butenyl 4-diphosphate <=> Isopentenyl diphosphate. 1-Hydroxy-2-methyl-2-butenyl 4-diphosphate + 2 Reduced ferredoxin + 2 H+ <=> Isopentenyl diphosphate + 2 Oxidized ferredoxin + H2O (R05884, EC 1.17.7.4). Catalysed by 4-hydroxy-3-methylbut-2-en-1-yl diphosphate reductase: PGSY75_0104400.
8) Isopentenyl diphosphate <=> Dimethylallyl diphosphate. Reaction R01123.

[Heme biosynthesis, plants and bacteria, glutamate => heme (module M00121, partly present)]
1) L-Glutamate <=> L-Glutamyl-tRNA(Glu). tRNA(Glu) + L-Glutamate + ATP <=> L-Glutamyl-tRNA(Glu) + Diphosphate + AMP (R05578, EC 6.1.1.17). Catalysed by glutamyl-tRNA synthetase: PGSY75_1349200, PGSY75_1357200.
2) L-Glutamyl-tRNA(Glu) <=> (S)-4-Amino-5-oxopentanoate. Reaction R04109.
3) (S)-4-Amino-5-oxopentanoate <=> 5-Aminolevulinate. Reaction R02272.
4) 5-Aminolevulinate <=> Porphobilinogen. Reaction R00036.
5) Porphobilinogen <=> Hydroxymethylbilane. 4 Porphobilinogen + H2O <=> Hydroxymethylbilane + 4 Ammonia (R00084, EC 2.5.1.61). Catalysed by hydroxymethylbilane synthase: PGSY75_1209600.
6) Hydroxymethylbilane <=> Uroporphyrinogen III. Reaction R03165.
7) Uroporphyrinogen III <=> Coproporphyrinogen III. Uroporphyrinogen III <=> Coproporphyrinogen III + 4 CO2 (R03197, EC 4.1.1.37). Catalysed by uroporphyrinogen decarboxylase: PGSY75_0607300.
8) Coproporphyrinogen III <=> Protoporphyrinogen IX. Coproporphyrinogen III + Oxygen <=> Protoporphyrinogen IX + 2 CO2 + 2 H2O (R03220, EC 1.3.3.3). Catalysed by coproporphyrinogen III oxidase: PGSY75_1142400.
9) Protoporphyrinogen IX <=> Protoporphyrin. Protoporphyrinogen IX + 3 Oxygen <=> Protoporphyrin + 3 Hydrogen peroxide (R03222, EC 1.3.3.4). Catalysed by protoporphyrinogen/coproporphyrinogen III oxidase: PGSY75_1028100.
10) Protoporphyrin <=> Heme. Protoporphyrin + Fe2+ <=> Heme + 2 H+ (R00310, EC 4.98.1.1). Catalysed by protoporphyrin/coproporphyrin ferrochelatase: PGSY75_1364900.

[Further reactions]
* Acetyl-CoA <=> Acetoacetyl-CoA. 2 Acetyl-CoA <=> CoA + Acetoacetyl-CoA (R00238, EC 2.3.1.9). Catalysed by acetyl-CoA C-acetyltransferase: PGSY75_1450900.
* Glycine <=> L-Serine. 5,10-Methylenetetrahydrofolate + Glycine + H2O <=> Tetrahydrofolate + L-Serine (R00945, EC 2.1.2.1). Catalysed by glycine hydroxymethyltransferase: PGSY75_1235600.
* Glycine <=> Ammonia. Glycine + Tetrahydrofolate + NAD+ <=> 5,10-Methylenetetrahydrofolate + Ammonia + CO2 + NADH + H+ (R01221, EC 1.4.1.27). Catalysed by dihydrolipoyl dehydrogenase: PGSY75_0815900, PGSY75_1232200; glycine cleavage system T protein (aminomethyltransferase): PGSY75_1365500.
* FMN <=> FAD. ATP + FMN <=> Diphosphate + FAD (R00161, EC 2.7.7.2). Catalysed by FAD synthetase: PGSY75_1015000.
* 2-Methoxy-6-all-trans-polyprenyl-1,4-benzoquinol <=> 5-Methoxy-2-methyl-3-(all-trans-polyprenyl)benzene-1,4-diol. S-Adenosyl-L-methionine + 2-Methoxy-6-all-trans-polyprenyl-1,4-benzoquinol <=> S-Adenosyl-L-homocysteine + 5-Methoxy-2-methyl-3-(all-trans-polyprenyl)benzene-1,4-diol (R09737, EC 2.1.1.201). Catalysed by 2-methoxy-6-polyprenyl-1,4-benzoquinol methylase: PGSY75_0204900.
* D-Mannose 6-phosphate <=> D-Mannose 1-phosphate (R01818, EC 5.4.2.8). Catalysed by phosphomannomutase: PGSY75_1017400.
* D-Mannose 1-phosphate <=> GDP-mannose. GTP + D-Mannose 1-phosphate <=> Diphosphate + GDP-mannose (R00885, EC 2.7.7.13). Catalysed by mannose-1-phosphate guanylyltransferase: PGSY75_1420900.
* Glycine <=> 5-Aminolevulinate. Succinyl-CoA + Glycine <=> 5-Aminolevulinate + CoA + CO2 (R00830, EC 2.3.1.37). Catalysed by 5-aminolevulinate synthase: PGSY75_1246100.
* L-Methionine <=> S-Adenosyl-L-methionine. Orthophosphate + Diphosphate + S-Adenosyl-L-methionine <=> ATP + L-Methionine + H2O (R00177, EC 2.5.1.6). Catalysed by S-adenosylmethionine synthetase: PGSY75_0922200.
* 5-O-(1-Carboxyvinyl)-3-phosphoshikimate <=> Chorismate. 5-O-(1-Carboxyvinyl)-3-phosphoshikimate <=> Chorismate + Orthophosphate (R01714, EC 4.2.3.5). Catalysed by chorismate synthase: PGSY75_0623000.
* Acetyl-CoA + Oxaloacetate <=> Citrate. Citrate + CoA <=> Acetyl-CoA + H2O + Oxaloacetate (R00351, EC 2.3.3.1). Catalysed by citrate synthase: PGSY75_1022500.
* Citrate <=> cis-Aconitate. Citrate <=> cis-Aconitate + H2O (R01325, EC 4.2.1.3). Catalysed by aconitate hydratase: PGSY75_1342100.
* cis-Aconitate <=> Isocitrate. Isocitrate <=> cis-Aconitate + H2O (R01900, EC 4.2.1.3). Catalysed by aconitate hydratase: PGSY75_1342100.
* Ammonia <=> L-Glutamine. ATP + L-Glutamate + Ammonia <=> ADP + Orthophosphate + L-Glutamine (R00253, EC 6.3.1.2). Catalysed by glutamine synthetase: PGSY75_0922600.
* L-Glutamine <=> Carbamoyl phosphate. 2 ATP + L-Glutamine + HCO3- + H2O <=> 2 ADP + Orthophosphate + L-Glutamate + Carbamoyl phosphate (R00575, EC 6.3.5.5). Catalysed by carbamoyl-phosphate synthase: PGSY75_1308200.
* Phenylpyruvate <=> L-Phenylalanine. L-Phenylalanine + 2-Oxoglutarate <=> Phenylpyruvate + L-Glutamate (R00694, EC 2.6.1.1). Catalysed by aspartate aminotransferase, mitochondrial: PGSY75_0204500.
* trans,trans-Farnesyl diphosphate <=> ditrans,polycis-Polyprenyl diphosphate. trans,trans-Farnesyl diphosphate + n Isopentenyl diphosphate <=> ditrans,polycis-Polyprenyl diphosphate + n Diphosphate (R05556, EC 2.5.1.87). Catalysed by ditrans,polycis-polyprenyl diphosphate synthase: PGSY75_0826400.
* trans,trans-Farnesyl diphosphate <=> S-Farnesyl protein. trans,trans-Farnesyl diphosphate + Protein-cysteine <=> S-Farnesyl protein + Diphosphate (R09844, EC 2.5.1.58). Catalysed by protein farnesyltransferase subunit beta: PGSY75_1147500.
* Acyl-carrier protein + Malonyl-CoA <=> Malonyl-[acyl-carrier protein]. Malonyl-CoA + Acyl-carrier protein <=> CoA + Malonyl-[acyl-carrier protein] (R01626, EC 2.3.1.39). Catalysed by [acyl-carrier-protein] S-malonyltransferase: PGSY75_1312000.
* Acetyl-CoA <=> Malonyl-CoA. ATP + Acetyl-CoA + HCO3- <=> ADP + Orthophosphate + Malonyl-CoA (R00742, EC 6.4.1.2). Catalysed by acetyl-CoA carboxylase / biotin carboxylase 1: PGSY75_1469600.
* Acetate <=> Acetyl-CoA. ATP + Acetate + CoA <=> AMP + Diphosphate + Acetyl-CoA (R00235, EC 6.2.1.1). Catalysed by acetyl-CoA synthetase: PGSY75_0627800.
* Very-long-chain acyl-CoA + Malonyl-CoA <=> Very-long-chain 3-oxoacyl-CoA. Very-long-chain acyl-CoA + Malonyl-CoA <=> Very-long-chain 3-oxoacyl-CoA + CO2 + CoA (R10825, EC 2.3.1.199). Catalysed by elongation of very long chain fatty acids protein 4: PGSY75_0605900.
* Malonyl-CoA <=> Dodecanoyl-[acyl-carrier protein]. Malonyl-CoA + Acetyl-CoA <=> Dodecanoyl-[acyl-carrier protein] (R11671). Catalysed by 3-oxoacyl-[acyl-carrier protein] reductase: PGSY75_0922900; enoyl-[acyl-carrier protein] reductase I: PGSY75_0615100; [acyl-carrier-protein] S-malonyltransferase: PGSY75_1312000.
* L-Aspartate <=> Oxaloacetate. L-Aspartate + 2-Oxoglutarate <=> Oxaloacetate + L-Glutamate (R00355, EC 2.6.1.1). Catalysed by aspartate aminotransferase, mitochondrial: PGSY75_0204500.
* Oxaloacetate <=> Phosphoenolpyruvate. ATP + Oxaloacetate <=> ADP + Phosphoenolpyruvate + CO2 (R00341, EC 4.1.1.49). Catalysed by phosphoenolpyruvate carboxykinase (ATP): PGSY75_1342800.
* Pyruvate <=> Phosphoenolpyruvate. ATP + Pyruvate <=> ADP + Phosphoenolpyruvate (R00200, EC 2.7.1.40). Catalysed by pyruvate kinase: PGSY75_0626800, PGSY75_1037100.
* Pyruvate <=> Acetyl-CoA. Pyruvate + CoA + NAD+ <=> Acetyl-CoA + CO2 + NADH + H+ (R00209, EC 1.2.1.104). Catalysed by pyruvate dehydrogenase E1 component subunit alpha: PGSY75_1124500; pyruvate dehydrogenase E1 component subunit beta: PGSY75_1446400; dihydrolipoyl dehydrogenase: PGSY75_0815900, PGSY75_1232200; pyruvate dehydrogenase E2 component (dihydrolipoyllysine-residue acetyltransferase): PGSY75_1020800.
* Sinapyl alcohol <=> Syringyl lignin (R03919, EC 1.11.1.7). Catalysed by peroxiredoxin 6: PGSY75_0802200.
* L-Tyrosine <=> 3-(4-Hydroxyphenyl)pyruvate. L-Tyrosine + 2-Oxoglutarate <=> 3-(4-Hydroxyphenyl)pyruvate + L-Glutamate (R00734, EC 2.6.1.1). Catalysed by aspartate aminotransferase, mitochondrial: PGSY75_0204500.
* Coniferyl alcohol <=> Guaiacyl lignin (R02596, EC 1.11.1.7). Catalysed by peroxiredoxin 6: PGSY75_0802200.
* 4-Coumaryl alcohol <=> p-Hydroxyphenyl lignin (R04007, EC 1.11.1.7). Catalysed by peroxiredoxin 6: PGSY75_0802200.
* Dimethylallyl diphosphate <=> tRNA containing 6-isopentenyladenosine. Dimethylallyl diphosphate + tRNA adenine <=> Diphosphate + tRNA containing 6-isopentenyladenosine (R01122, EC 2.5.1.75). Catalysed by tRNA dimethylallyltransferase: PGSY75_1207600.
* Dimethylallyl diphosphate <=> 1-Hydroxy-2-methyl-2-butenyl 4-diphosphate. Dimethylallyl diphosphate + 2 Oxidized ferredoxin + H2O <=> 1-Hydroxy-2-methyl-2-butenyl 4-diphosphate + 2 Reduced ferredoxin + 2 H+ (R08210, EC 1.17.7.4). Catalysed by 4-hydroxy-3-methylbut-2-en-1-yl diphosphate reductase: PGSY75_0104400.
* L-Glutamate <=> 2-Oxoglutarate. 2 L-Glutamate + NAD+ <=> L-Glutamine + 2-Oxoglutarate + NADH + H+ (R00093, EC 1.4.1.14). Catalysed by glutamate synthase (NADH): PGSY75_1435300.
* 2-Oxoglutarate <=> Succinyl-CoA. 2-Oxoglutarate + CoA + NAD+ <=> Succinyl-CoA + CO2 + NADH + H+ (R08549, EC 1.2.1.105). Catalysed by 2-oxoglutarate dehydrogenase E1 component: PGSY75_0820700; dihydrolipoyl dehydrogenase: PGSY75_0815900, PGSY75_1232200; 2-oxoglutarate dehydrogenase E2 component (dihydrolipoamide succinyltransferase): PGSY75_1320800.
* Uroporphyrinogen I <=> Coproporphyrinogen I. Uroporphyrinogen I <=> Coproporphyrinogen I + 4 CO2 (R04972, EC 4.1.1.37). Catalysed by uroporphyrinogen decarboxylase: PGSY75_0607300.
* Coproporphyrinogen III <=> Coproporphyrin III. Coproporphyrinogen III + 3 Oxygen <=> Coproporphyrin III + 3 Hydrogen peroxide (R04178, EC 1.3.3.15). Catalysed by protoporphyrinogen/coproporphyrinogen III oxidase: PGSY75_1028100.
* Heme <=> Heme O. Heme + H2O + trans,trans-Farnesyl diphosphate <=> Heme O + Diphosphate (R07411, EC 2.5.1.141). Catalysed by heme o synthase: PGSY75_0519300.
* Heme O <=> Heme A. Heme O + H2O + 2 Acceptor <=> Heme A + 2 Reduced acceptor (R07412, EC 1.17.99.9). Catalysed by heme a synthase: PGSY75_1435000.
* 3-Phospho-D-glycerate <=> 3-Phospho-D-glyceroyl phosphate. ATP + 3-Phospho-D-glycerate <=> ADP + 3-Phospho-D-glyceroyl phosphate (R01512, EC 2.7.2.3). Catalysed by phosphoglycerate kinase: PGSY75_0922500.
* 2-Phospho-D-glycerate <=> Phosphoenolpyruvate. 2-Phospho-D-glycerate <=> Phosphoenolpyruvate + H2O (R00658, EC 4.2.1.11). Catalysed by enolase 1/2/3: PGSY75_1015900.
* 2-Phospho-D-glycerate <=> 3-Phospho-D-glycerate (R01518, EC 5.4.2.11). Catalysed by 2,3-bisphosphoglycerate-dependent phosphoglycerate mutase: PGSY75_1120100.
* Ammonia <=> L-Glutamine. L-Glutamine + H2O <=> L-Glutamate + Ammonia (R00256, EC 6.3.5.5). Catalysed by carbamoyl-phosphate synthase: PGSY75_1308200.
* L-Proline <=> (S)-1-Pyrroline-5-carboxylate. L-Proline + NAD+ <=> (S)-1-Pyrroline-5-carboxylate + NADH + H+ (R01248, EC 1.5.1.2). Catalysed by pyrroline-5-carboxylate reductase: PGSY75_1357900.
* L-Proline <=> (S)-1-Pyrroline-5-carboxylate. L-Proline + NADP+ <=> (S)-1-Pyrroline-5-carboxylate + NADPH + H+ (R01251, EC 1.5.1.2). Catalysed by pyrroline-5-carboxylate reductase: PGSY75_1357900.
* ATP + Glycerol <=> ADP + sn-Glycerol 3-phosphate (R00847, EC 2.7.1.30). Catalysed by glycerol kinase: PGSY75_1351600.
* 1,2-Diacyl-sn-glycerol <=> Phosphatidate. Phosphatidate + H2O <=> 1,2-Diacyl-sn-glycerol + Orthophosphate (R02239, EC 3.1.3.4). Catalysed by phosphatidate phosphatase LPIN: PGSY75_0303200.
* Phosphatidylserine <=> Phosphatidylethanolamine. Phosphatidylserine <=> Phosphatidylethanolamine + CO2 (R02055, EC 4.1.1.65). Catalysed by phosphatidylserine decarboxylase: PGSY75_0927900.
* Phosphatidate <=> CDP-diacylglycerol. CTP + Phosphatidate <=> Diphosphate + CDP-diacylglycerol (R01799, EC 2.7.7.41). Catalysed by phosphatidate cytidylyltransferase: PGSY75_1409900.
* 1,2-Diacyl-sn-glycerol <=> Phosphatidate. ATP + 1,2-Diacyl-sn-glycerol <=> ADP + Phosphatidate (R02240, EC 2.7.1.107). Catalysed by diacylglycerol kinase (ATP): PGSY75_0930500, PGSY75_1471400.
* Links Triacylglycerol and 1,2-Diacyl-sn-glycerol. Triacylglycerol + CoA <=> 1,2-Diacyl-sn-glycerol + Acyl-CoA (R02251, EC 2.3.1.20). Catalysed by diacylglycerol O-acyltransferase 1: PGSY75_0322300.
* Phosphatidylethanolamine <=> 1,2-Diacyl-sn-glycerol. CDP-ethanolamine + 1,2-Diacyl-sn-glycerol <=> CMP + Phosphatidylethanolamine (R02057, EC 2.7.8.1). Catalysed by ethanolaminephosphotransferase: PGSY75_0628300.
* Phosphatidylserine <=> Phosphatidylethanolamine. Phosphatidylethanolamine + L-Serine <=> Phosphatidylserine + Ethanolamine (R07376, EC 2.7.8.29). Catalysed by phosphatidylserine synthase 2: PGSY75_1366800.
* ADP <=> ATP. ATP + NDP <=> ADP + Nucleoside triphosphate (R00331, EC 2.7.4.6). Catalysed by nucleoside-diphosphate kinase: PGSY75_1366500.
* L-Ornithine <=> L-Glutamate 5-semialdehyde. L-Ornithine + 2-Oxoglutarate <=> L-Glutamate 5-semialdehyde + L-Glutamate (R00667, EC 2.6.1.13). Catalysed by ornithine--oxo-acid transaminase: PGSY75_0608800.
* S-Adenosylmethioninamine + Putrescine <=> Spermidine. S-Adenosylmethioninamine + Putrescine <=> 5'-Methylthioadenosine + Spermidine (R01920, EC 2.5.1.16). Catalysed by spermidine synthase: PGSY75_1129000.
* sn-Glycerol 3-phosphate <=> Glycerone phosphate. sn-Glycerol 3-phosphate + NAD+ <=> Glycerone phosphate + NADH + H+ (R00842, EC 1.1.1.8). Catalysed by glycerol-3-phosphate dehydrogenase (NAD+): PGSY75_1114800, PGSY75_1216200.
* sn-Glycerol 3-phosphate <=> Glycerone phosphate. sn-Glycerol 3-phosphate + FAD <=> Glycerone phosphate + FADH2 (R00848, EC 1.1.5.3). Catalysed by glycerol-3-phosphate dehydrogenase: PGSY75_0306400.
* sn-Glycerol 3-phosphate <=> 1-Acyl-sn-glycerol 3-phosphate. sn-Glycerol 3-phosphate + Acyl-CoA <=> 1-Acyl-sn-glycerol 3-phosphate + CoA (R00851, EC 2.3.1.15). Catalysed by glycerol-3-phosphate O-acyltransferase / dihydroxyacetone phosphate acyltransferase: PGSY75_1212500.
* D-Ribulose 5-phosphate <=> D-Xylulose 5-phosphate (R01529, EC 5.1.3.1). Catalysed by ribulose-phosphate 3-epimerase: PGSY75_1219900.
* 2-Polyprenyl-6-methoxy-1,4-benzoquinone <=> 2-Polyprenyl-3-methyl-6-methoxy-1,4-benzoquinone. 2-Polyprenyl-6-methoxy-1,4-benzoquinone + S-Adenosyl-L-methionine <=> 2-Polyprenyl-3-methyl-6-methoxy-1,4-benzoquinone + S-Adenosyl-L-homocysteine (R08774). Catalysed by 2-methoxy-6-polyprenyl-1,4-benzoquinol methylase: PGSY75_0204900.
* D-Fructose 6-phosphate <=> D-Fructose 1,6-bisphosphate. ATP + D-Fructose 6-phosphate <=> ADP + D-Fructose 1,6-bisphosphate (R00756, EC 2.7.1.11). Catalysed by 6-phosphofructokinase: PGSY75_0915400.
* D-Fructose 1,6-bisphosphate <=> Glycerone phosphate + D-Glyceraldehyde 3-phosphate (R01068, EC 4.1.2.13). Catalysed by fructose-bisphosphate aldolase, class I: PGSY75_1444800.
* D-Glyceraldehyde 3-phosphate <=> Glycerone phosphate (R01015, EC 5.3.1.1). Catalysed by triosephosphate isomerase (TIM): PGSY75_0318800, PGSY75_1439900.
* D-Glyceraldehyde 3-phosphate <=> 3-Phospho-D-glyceroyl phosphate. D-Glyceraldehyde 3-phosphate + Orthophosphate + NAD+ <=> 3-Phospho-D-glyceroyl phosphate + NADH + H+ (R01061, EC 1.2.1.12). Catalysed by glyceraldehyde 3-phosphate dehydrogenase (phosphorylating): PGSY75_1462800.
* D-Glyceraldehyde 3-phosphate + D-Fructose 6-phosphate <=> D-Erythrose 4-phosphate + D-Xylulose 5-phosphate. D-Fructose 6-phosphate + D-Glyceraldehyde 3-phosphate <=> D-Erythrose 4-phosphate + D-Xylulose 5-phosphate (R01067, EC 2.2.1.1). Catalysed by transketolase: PGSY75_0610800.
* D-Glyceraldehyde 3-phosphate + Sedoheptulose 7-phosphate <=> D-Xylulose 5-phosphate + D-Ribose 5-phosphate. Sedoheptulose 7-phosphate + D-Glyceraldehyde 3-phosphate <=> D-Ribose 5-phosphate + D-Xylulose 5-phosphate (R01641, EC 2.2.1.1). Catalysed by transketolase: PGSY75_0610800.
* D-Ribose 5-phosphate <=> 5-Phospho-alpha-D-ribose 1-diphosphate. ATP + D-Ribose 5-phosphate <=> AMP + 5-Phospho-alpha-D-ribose 1-diphosphate (R01049, EC 2.7.6.1). Catalysed by ribose-phosphate pyrophosphokinase: PGSY75_0018300, PGSY75_1327800.
* D-Ribose 5-phosphate <=> D-Ribulose 5-phosphate (R01056, EC 5.3.1.6). Catalysed by ribose 5-phosphate isomerase A: PGSY75_0514600.
* 2-Oxoadipate <=> Glutaryl-CoA. 2-Oxoadipate + CoA + NAD+ <=> Glutaryl-CoA + CO2 + NADH + H+ (R01933, EC 1.2.1.-). Catalysed by dihydrolipoyl dehydrogenase: PGSY75_0815900, PGSY75_1232200; 2-oxoglutarate dehydrogenase E2 component (dihydrolipoamide succinyltransferase): PGSY75_1320800.
* L-Arginine <=> Urea + L-Ornithine. L-Arginine + H2O <=> L-Ornithine + Urea (R00551, EC 3.5.3.1). Catalysed by arginase: PGSY75_0906500.
* Isocitrate <=> Oxalosuccinate. Isocitrate + NADP+ <=> Oxalosuccinate + NADPH + H+ (R01899, EC 1.1.1.42). Catalysed by isocitrate dehydrogenase: PGSY75_1345700.
* Oxalosuccinate <=> 2-Oxoglutarate. Oxalosuccinate <=> 2-Oxoglutarate + CO2 (R00268, EC 1.1.1.42). Catalysed by isocitrate dehydrogenase: PGSY75_1345700.
* (S)-Malate <=> Oxaloacetate. (S)-Malate + Quinone <=> Oxaloacetate + Hydroquinone (R00361, EC 1.1.5.4). Catalysed by malate dehydrogenase (quinone): PGSY75_0616800.
* (S)-Malate <=> Fumarate. (S)-Malate <=> Fumarate + H2O (R01082, EC 4.2.1.2). Catalysed by fumarate hydratase, class I: PGSY75_0927300.
* D-Glucose 1-phosphate <=> alpha-D-Glucose 6-phosphate (R00959, EC 5.4.2.2). Catalysed by phosphoglucomutase: PGSY75_1012500.
* alpha-D-Glucose 6-phosphate <=> beta-D-Glucose 6-phosphate (R02739, EC 5.3.1.9). Catalysed by glucose-6-phosphate isomerase: PGSY75_1436000.
* beta-D-Glucose 6-phosphate <=> D-Glucono-1,5-lactone 6-phosphate. beta-D-Glucose 6-phosphate + NADP+ <=> D-Glucono-1,5-lactone 6-phosphate + NADPH + H+ (R02736, EC 1.1.1.363, 1.1.1.49). Catalysed by glucose-6-phosphate 1-dehydrogenase: PGSY75_1453800.
* 6-Phospho-D-gluconate <=> D-Ribulose 5-phosphate. 6-Phospho-D-gluconate + NADP+ <=> D-Ribulose 5-phosphate + CO2 + NADPH + H+ (R01528, EC 1.1.1.44). Catalysed by 6-phosphogluconate dehydrogenase: PGSY75_1454700.
* 6-Phospho-D-gluconate <=> D-Ribulose 5-phosphate. 6-Phospho-D-gluconate + NAD+ <=> D-Ribulose 5-phosphate + CO2 + NADH + H+ (R10221, EC 1.1.1.343). Catalysed by 6-phosphogluconate dehydrogenase: PGSY75_1454700.
* beta-D-Glucose 6-phosphate <=> D-Glucono-1,5-lactone 6-phosphate. beta-D-Glucose 6-phosphate + NAD+ <=> D-Glucono-1,5-lactone 6-phosphate + NADH + H+ (R10907, EC 1.1.1.363). Catalysed by glucose-6-phosphate 1-dehydrogenase: PGSY75_1453800.
* alpha-D-Glucose 6-phosphate <=> beta-D-Fructose 6-phosphate (R02740, EC 5.3.1.9). Catalysed by glucose-6-phosphate isomerase: PGSY75_1436000.
* alpha-D-Glucose 6-phosphate <=> D-Fructose 6-phosphate (R13199, EC 5.3.1.9). Catalysed by glucose-6-phosphate isomerase: PGSY75_1436000.
* D-Glucose 1-phosphate <=> D-Glucose 6-phosphate (R08639, EC 5.4.2.2). Catalysed by phosphoglucomutase: PGSY75_1012500.
* D-Glucose 6-phosphate <=> D-Glucose. ATP + D-Glucose <=> ADP + D-Glucose 6-phosphate (R00299, EC 2.7.1.1). Catalysed by hexokinase: PGSY75_0624000.
* D-Glucose 6-phosphate <=> D-Fructose 6-phosphate (R00771, EC 5.3.1.9). Catalysed by glucose-6-phosphate isomerase: PGSY75_1436000.
* D-Glucose 6-phosphate <=> 1D-myo-Inositol 3-phosphate (R07324, EC 5.5.1.4). Catalysed by myo-inositol-1-phosphate synthase: PGSY75_0511800.
* Succinate <=> Succinyl-CoA. GTP + Succinate + CoA <=> GDP + Orthophosphate + Succinyl-CoA (R00432, EC 6.2.1.4). Catalysed by succinyl-CoA synthetase alpha subunit: PGSY75_1108500; succinyl-CoA synthetase beta subunit: PGSY75_1431600.
* Succinate <=> Succinyl-CoA. ITP + Succinate + CoA <=> IDP + Orthophosphate + Succinyl-CoA (R00727, EC 6.2.1.4). Catalysed by succinyl-CoA synthetase alpha subunit: PGSY75_1108500; succinyl-CoA synthetase beta subunit: PGSY75_1431600.
* Succinate <=> Fumarate. Quinone + Succinate <=> Hydroquinone + Fumarate (R02164, EC 1.3.5.1). Catalysed by succinate dehydrogenase (ubiquinone) flavoprotein subunit: PGSY75_1034400; succinate dehydrogenase (ubiquinone) iron-sulfur subunit: PGSY75_1212800.
* Fe-coproporphyrin III <=> Coproporphyrin III. Fe-coproporphyrin III + 2 H+ <=> Coproporphyrin III + Fe2+ (R11329, EC 4.99.1.9). Catalysed by protoporphyrin/coproporphyrin ferrochelatase: PGSY75_1364900.
* Aminofructose 6-phosphate <=> Iminoerythrose 4-phosphate. Aminofructose 6-phosphate + D-Ribose 5-phosphate <=> Iminoerythrose 4-phosphate + Sedoheptulose 7-phosphate (R06590, EC 2.2.1.1). Catalysed by transketolase: PGSY75_0610800.
* AMP <=> ADP. ATP + AMP <=> 2 ADP (R00127, EC 2.7.4.3). Catalysed by adenylate kinase: PGSY75_0415600, PGSY75_0816900, PGSY75_1008900; adenylate kinase: PGSY75_0000300.
* AMP <=> IMP. AMP + H2O <=> IMP + Ammonia (R00181, EC 3.5.4.6). Catalysed by AMP deaminase: PGSY75_1329400.
* IMP <=> Xanthosine 5'-phosphate. IMP + NAD+ + H2O <=> Xanthosine 5'-phosphate + NADH + H+ (R01130, EC 1.1.1.205). Catalysed by IMP dehydrogenase: PGSY75_0920800.
* Xanthosine 5'-phosphate <=> Xanthine. Xanthosine 5'-phosphate + Diphosphate <=> Xanthine + 5-Phospho-alpha-D-ribose 1-diphosphate (R02142, EC 2.4.2.8). Catalysed by hypoxanthine phosphoribosyltransferase: PGSY75_1012400.
* L-Asparagine <=> L-Aspartate. ATP + L-Aspartate + L-Glutamine + H2O <=> AMP + Diphosphate + L-Asparagine + L-Glutamate (R00578, EC 6.3.5.4). Catalysed by asparagine synthase (glutamine-hydrolysing): PGSY75_0309500.
* beta-D-Glucose <=> beta-D-Glucose 6-phosphate. ATP + beta-D-Glucose <=> ADP + beta-D-Glucose 6-phosphate (R01600, EC 2.7.1.1). Catalysed by hexokinase: PGSY75_0624000.
* Apo-[acyl-carrier protein] <=> Acyl-carrier protein. CoA + Apo-[acyl-carrier protein] <=> Adenosine 3',5'-bisphosphate + Acyl-carrier protein (R01625, EC 2.7.8.7). Catalysed by holo-[acyl-carrier protein] synthase: PGSY75_0420200.
* alpha-D-Glucose <=> alpha-D-Glucose 6-phosphate. ATP + alpha-D-Glucose <=> ADP + alpha-D-Glucose 6-phosphate (R01786, EC 2.7.1.1). Catalysed by hexokinase: PGSY75_0624000.
* Links (S)-2-Methylbutanoyl-CoA and CoA. (S)-2-Methylbutanoyl-CoA + Enzyme N6-(dihydrolipoyl)lysine <=> CoA + [Dihydrolipoyllysine-residue (2-methylpropanoyl)transferase] S-(2-methylbutanoyl)dihydrolipoyllysine (R03174, EC 2.3.1.168). Catalysed by 2-oxoisovalerate dehydrogenase E2 component (dihydrolipoyl transacylase): PGSY75_0303700.
* 1-(5'-Phosphoribosyl)-5-amino-4-(N-succinocarboxamide)-imidazole <=> 1-(5'-Phosphoribosyl)-5-amino-4-imidazolecarboxamide. 1-(5'-Phosphoribosyl)-5-amino-4-(N-succinocarboxamide)-imidazole <=> Fumarate + 1-(5'-Phosphoribosyl)-5-amino-4-imidazolecarboxamide (R04559, EC 4.3.2.2). Catalysed by adenylosuccinate lyase: PGSY75_0206700.
* Very-long-chain (3R)-3-hydroxyacyl-CoA <=> Very-long-chain 3-oxoacyl-CoA. Very-long-chain (3R)-3-hydroxyacyl-CoA + NADP+ <=> Very-long-chain 3-oxoacyl-CoA + NADPH + H+ (R10826, EC 1.1.1.330). Catalysed by 17beta-estradiol 17-dehydrogenase / very-long-chain 3-oxoacyl-CoA reductase: PGSY75_0422000.
* Very-long-chain trans-2,3-dehydroacyl-CoA <=> Very-long-chain acyl-CoA. Very-long-chain acyl-CoA + NADP+ <=> Very-long-chain trans-2,3-dehydroacyl-CoA + NADPH + H+ (R10828, EC 1.3.1.93). Catalysed by very-long-chain enoyl-CoA reductase: PGSY75_1135900.
* UDP-glucose <=> D-Glucose 1-phosphate. UTP + D-Glucose 1-phosphate <=> Diphosphate + UDP-glucose (R00289, EC 2.7.7.64). Catalysed by UDP-sugar pyrophosphorylase: PGSY75_0517500.
* D-Fructose <=> D-Fructose 6-phosphate. ATP + D-Fructose <=> ADP + D-Fructose 6-phosphate (R00760, EC 2.7.1.1). Catalysed by hexokinase: PGSY75_0624000.
* (S)-3-Methyl-2-oxopentanoic acid + Enzyme N6-(lipoyl)lysine <=> [Dihydrolipoyllysine-residue (2-methylpropanoyl)transferase] S-(2-methylbutanoyl)dihydrolipoyllysine + CO2 (R04225, EC 1.2.4.4). Catalysed by 2-oxoisovalerate dehydrogenase E1 component subunit alpha: PGSY75_1312600; 2-oxoisovalerate dehydrogenase E1 component subunit beta: PGSY75_0504600.
* Enzyme N6-(dihydrolipoyl)lysine + NAD+ <=> Enzyme N6-(lipoyl)lysine + NADH + H+ (R07618, EC 1.8.1.4). Catalysed by dihydrolipoyl dehydrogenase: PGSY75_0815900, PGSY75_1232200.

[Related pathways]
* Glycolysis / Gluconeogenesis; Citrate cycle (TCA cycle); Pentose phosphate pathway; Arginine biosynthesis; Purine metabolism; Alanine, aspartate and glutamate metabolism; Glycine, serine and threonine metabolism; Cysteine and methionine metabolism; Valine, leucine and isoleucine degradation; Tryptophan metabolism; Phenylalanine, tyrosine and tryptophan biosynthesis; Phosphonate and phosphinate metabolism; Starch and sucrose metabolism; Glycerophospholipid metabolism; Glyoxylate and dicarboxylate metabolism; Riboflavin metabolism; Pantothenate and CoA biosynthesis; Porphyrin metabolism; Terpenoid backbone biosynthesis
